Generated by homology with MetaCyc database (JunGeng/Microbiota-D3), a genome-scale metabolic model of Ruminococcaceae bacterium D16: subsystems with one or two reactions (part 3 of 4)

1. acetyl-CoA C-acetyltransferase;acetoacetyl-CoA thiolase;acetyl-CoA acetyltransferase;acetoacetyl-CoA beta-ketothiolase, EC 2.3.1.9
   2 acetyl-CoA <-> acetoacetyl-CoA + CoA  (system)
   Genes: WP_020989957.1
2. (S)-3-hydroxybutyryl-CoA dehydrogenase;hydroxybutyryl-coA dehydrogenase;(S)-3-hydroxybutanoyl-CoA dehydrogeanse, EC 1.1.1.35
   NAD+ + (S)-3-hydroxybutanoyl-CoA <-> acetoacetyl-CoA + NADH + H+  (system)
   Genes: WP_008980057.1 or WP_008981912.1
Subsystem: 2-methylpropene degradation

1. acetyl-CoA C-acetyltransferase;acetoacetyl-CoA thiolase;acetyl-CoA acetyltransferase;acetoacetyl-CoA beta-ketothiolase, EC 2.3.1.9
   2 acetyl-CoA <-> acetoacetyl-CoA + CoA  (system)
   Genes: WP_020989957.1
Subsystem: acetoacetate degradation (to acetyl CoA)

1. acetyl-CoA C-acetyltransferase;acetoacetyl-CoA thiolase;acetyl-CoA acetyltransferase;acetoacetyl-CoA beta-ketothiolase, EC 2.3.1.9
   2 acetyl-CoA <-> acetoacetyl-CoA + CoA  (system)
   Genes: WP_020989957.1
Subsystem: ethylmalonyl-CoA pathway

1. acetyl-CoA C-acetyltransferase;acetoacetyl-CoA thiolase;acetyl-CoA acetyltransferase;acetoacetyl-CoA beta-ketothiolase, EC 2.3.1.9
   2 acetyl-CoA <-> acetoacetyl-CoA + CoA  (system)
   Genes: WP_020989957.1
Subsystem: isoprene biosynthesis II (engineered)

1. pyruvate synthase;pyruvate:ferredoxin oxidoreductase;pyruvate ferredoxin oxidoreductase;pyruvate-ferredoxin oxidoreductase, EC 1.2.7.1
   CoA + 2 Oxidized-ferredoxins + pyruvate <-> acetyl-CoA + CO2 + H+ + 2 Reduced-ferredoxins  (system)
   Genes: WP_008980103.1
2. acetyl-CoA C-acetyltransferase;acetoacetyl-CoA thiolase;acetyl-CoA acetyltransferase;acetoacetyl-CoA beta-ketothiolase, EC 2.3.1.9
   2 acetyl-CoA <-> acetoacetyl-CoA + CoA  (system)
   Genes: WP_020989957.1
Subsystem: isopropanol biosynthesis (engineered)

1. acetyl-CoA C-acetyltransferase;acetoacetyl-CoA thiolase;acetyl-CoA acetyltransferase;acetoacetyl-CoA beta-ketothiolase, EC 2.3.1.9
   2 acetyl-CoA <-> acetoacetyl-CoA + CoA  (system)
   Genes: WP_020989957.1
Subsystem: ketogenesis

1. acetyl-CoA C-acetyltransferase;acetoacetyl-CoA thiolase;acetyl-CoA acetyltransferase;acetoacetyl-CoA beta-ketothiolase, EC 2.3.1.9
   2 acetyl-CoA <-> acetoacetyl-CoA + CoA  (system)
   Genes: WP_020989957.1
Subsystem: ketolysis

1. acetyl-CoA C-acetyltransferase;acetoacetyl-CoA thiolase;acetyl-CoA acetyltransferase;acetoacetyl-CoA beta-ketothiolase, EC 2.3.1.9
   2 acetyl-CoA <-> acetoacetyl-CoA + CoA  (system)
   Genes: WP_020989957.1
2. (S)-3-hydroxybutyryl-CoA dehydrogenase;hydroxybutyryl-coA dehydrogenase;(S)-3-hydroxybutanoyl-CoA dehydrogeanse, EC 1.1.1.35
   NAD+ + (S)-3-hydroxybutanoyl-CoA <-> acetoacetyl-CoA + NADH + H+  (system)
   Genes: WP_008980057.1 or WP_008981912.1
Subsystem: methyl tert-butyl ether degradation

1. acetyl-CoA C-acetyltransferase;acetoacetyl-CoA thiolase;acetyl-CoA acetyltransferase;acetoacetyl-CoA beta-ketothiolase, EC 2.3.1.9
   2 acetyl-CoA <-> acetoacetyl-CoA + CoA  (system)
   Genes: WP_020989957.1
Subsystem: mevalonate pathway I

1. acetyl-CoA C-acetyltransferase;acetoacetyl-CoA thiolase;acetyl-CoA acetyltransferase;acetoacetyl-CoA beta-ketothiolase, EC 2.3.1.9
   2 acetyl-CoA <-> acetoacetyl-CoA + CoA  (system)
   Genes: WP_020989957.1
Subsystem: mevalonate pathway II (archaea)

1. acetyl-CoA C-acetyltransferase;acetoacetyl-CoA thiolase;acetyl-CoA acetyltransferase;acetoacetyl-CoA beta-ketothiolase, EC 2.3.1.9
   2 acetyl-CoA <-> acetoacetyl-CoA + CoA  (system)
   Genes: WP_020989957.1
Subsystem: mevalonate pathway III (archaea)

1. acetyl-CoA C-acetyltransferase;acetoacetyl-CoA thiolase;acetyl-CoA acetyltransferase;acetoacetyl-CoA beta-ketothiolase, EC 2.3.1.9
   2 acetyl-CoA <-> acetoacetyl-CoA + CoA  (system)
   Genes: WP_020989957.1
Subsystem: polyhydroxybutanoate biosynthesis

1. pyruvate synthase;pyruvate:ferredoxin oxidoreductase;pyruvate ferredoxin oxidoreductase;pyruvate-ferredoxin oxidoreductase, EC 1.2.7.1
   CoA + 2 Oxidized-ferredoxins + pyruvate <-> acetyl-CoA + CO2 + H+ + 2 Reduced-ferredoxins  (system)
   Genes: WP_008980103.1
2. acetyl-CoA C-acetyltransferase;acetoacetyl-CoA thiolase;acetyl-CoA acetyltransferase;acetoacetyl-CoA beta-ketothiolase, EC 2.3.1.9
   2 acetyl-CoA <-> acetoacetyl-CoA + CoA  (system)
   Genes: WP_020989957.1
Subsystem: pyruvate fermentation to acetone

1. pyruvate:pyruvate acetaldehydetransferase (decarboxylating);alpha-acetolactate synthase;(S)-2-acetolactate synthase, EC 2.2.1.6
   H+ + 2 pyruvate -> (S)-2-acetolactate + CO2  (system)
   Genes: WP_008981943.1 or WP_008981944.1 or WP_008981945.1 or WP_008981946.1
Subsystem: pyruvate fermentation to (R)-acetoin I

1. pyruvate:pyruvate acetaldehydetransferase (decarboxylating);alpha-acetolactate synthase;(S)-2-acetolactate synthase, EC 2.2.1.6
   H+ + 2 pyruvate -> (S)-2-acetolactate + CO2  (system)
   Genes: WP_008981943.1 or WP_008981944.1 or WP_008981945.1 or WP_008981946.1
Subsystem: pyruvate fermentation to (R)-acetoin II

1. pyruvate:pyruvate acetaldehydetransferase (decarboxylating);alpha-acetolactate synthase;(S)-2-acetolactate synthase, EC 2.2.1.6
   H+ + 2 pyruvate -> (S)-2-acetolactate + CO2  (system)
   Genes: WP_008981943.1 or WP_008981944.1 or WP_008981945.1 or WP_008981946.1
Subsystem: pyruvate fermentation to (S)-acetoin

1. pyruvate:pyruvate acetaldehydetransferase (decarboxylating);alpha-acetolactate synthase;(S)-2-acetolactate synthase, EC 2.2.1.6
   H+ + 2 pyruvate -> (S)-2-acetolactate + CO2  (system)
   Genes: WP_008981943.1 or WP_008981944.1 or WP_008981945.1 or WP_008981946.1
2. (R)-2,3-dihydroxy-3-methylbutanoate isomeroreductase;(2R)-2,3-dihydroxy-3-methylbutanoate:NADP+ oxidoreductase (isomerizing), EC 1.1.1.86
   (S)-2-acetolactate + NADPH + H+ -> (2R)-2,3-dihydroxy-3-methylbutanoate + NADP+  (system)
   Genes: WP_008981942.1
Subsystem: pyruvate fermentation to isobutanol (engineered)

1. acetate kinase, EC 2.7.2.1
   acetate + ATP <-> acetyl phosphate + ADP  (system)
   Genes: WP_008981812.1
2. phosphate acetyltransferase;phosphotransacetylase, EC 2.3.1.8
   acetyl-CoA + phosphate <-> acetyl phosphate + CoA  (system)
   Genes: WP_008982119.1
Subsystem: acetate and ATP formation from acetyl-CoA I

1. acetate kinase, EC 2.7.2.1
   acetate + ATP <-> acetyl phosphate + ADP  (system)
   Genes: WP_008981812.1
2. phosphate acetyltransferase;phosphotransacetylase, EC 2.3.1.8
   acetyl-CoA + phosphate <-> acetyl phosphate + CoA  (system)
   Genes: WP_008982119.1
Subsystem: acetylene degradation

1. acetate kinase, EC 2.7.2.1
   acetate + ATP <-> acetyl phosphate + ADP  (system)
   Genes: WP_008981812.1
2. phosphate acetyltransferase;phosphotransacetylase, EC 2.3.1.8
   acetyl-CoA + phosphate <-> acetyl phosphate + CoA  (system)
   Genes: WP_008982119.1
Subsystem: ethanolamine utilization

1. acetate kinase, EC 2.7.2.1
   acetate + ATP <-> acetyl phosphate + ADP  (system)
   Genes: WP_008981812.1
Subsystem: glycine degradation (Stickland reaction)

1. acetate kinase, EC 2.7.2.1
   acetate + ATP <-> acetyl phosphate + ADP  (system)
   Genes: WP_008981812.1
2. phosphate acetyltransferase;phosphotransacetylase, EC 2.3.1.8
   acetyl-CoA + phosphate <-> acetyl phosphate + CoA  (system)
   Genes: WP_008982119.1
Subsystem: methanogenesis from acetate

1. acetate kinase, EC 2.7.2.1
   acetate + ATP <-> acetyl phosphate + ADP  (system)
   Genes: WP_008981812.1
2. phosphate acetyltransferase;phosphotransacetylase, EC 2.3.1.8
   acetyl-CoA + phosphate <-> acetyl phosphate + CoA  (system)
   Genes: WP_008982119.1
Subsystem: pyruvate fermentation to acetate II

1. cholate 7alpha-hydroxy dehydrogenase;7-alpha-hydroxysteroid dehydrogenase, EC 1.1.1.159
   cholate + NAD+ -> 3alpha,12alpha-dihydroxy-7-oxo-5beta-cholan-24-oate + NADH + H+  (system)
   Genes: WP_020989618.1
Subsystem: glycocholate metabolism (bacteria)

1. 3-oxo-cis-Delta9-hexadecenoyl-[acp] reductase, EC 1.1.1.100
   3-oxo-cis-D9-hexadecenoyl-ACPs + NADPH + H+ -> 3-hydroxy-cis-D9-hexaecenoyl-ACPs + NADP+  (system)
   Genes: WP_008981243.1 or WP_020989456.1
2. 3-oxo-cis-Delta7-tetradecenoyl-[acp] reductase, EC 1.1.1.100
   3-oxo-cis-D7-tetradecenoyl-ACPs + NADPH + H+ -> 3-hydroxy-cis-D7-tetraecenoyl-ACPs + NADP+  (system)
   Genes: WP_008981243.1 or WP_020989456.1
Subsystem: palmitoleate biosynthesis I (from (5Z)-dodec-5-enoate)

1. 6-carboxyhexanoate-CoA ligase;6-carboxyhexanoate--CoA ligase;pimeloyl-CoA synthetase, EC 6.2.1.14
   ATP + CoA + pimelate -> AMP + pimeloyl-CoA + diphosphate  (system)
   Genes: WP_020989896.1
Subsystem: 8-amino-7-oxononanoate biosynthesis III

1. 5-methylthioribose-1-phosphate isomerase, EC 5.3.1.23
   S-methyl-5-thio-alpha-D-ribose 1-phosphate -> 5-(methylsulfanyl)-ribulose 1-phosphate  (system)
   Genes: WP_008981618.1
2. 2-oxoglutaramate amidase;2-oxoglutaramate omega-amidase;2-ketoglutaramate amidase, EC 3.5.1.111
   2-oxoglutaramate + H2O -> 2-oxoglutarate + ammonium  (system)
   Genes: WP_020989367.1
   Evidence: PMID 21288482
Subsystem: S-methyl-5-thio-alpha-D-ribose 1-phosphate degradation I

1. 5-methylthioribose-1-phosphate isomerase, EC 5.3.1.23
   S-methyl-5-thio-alpha-D-ribose 1-phosphate -> 5-(methylsulfanyl)-ribulose 1-phosphate  (system)
   Genes: WP_008981618.1
Subsystem: S-methyl-5-thio-alpha-D-ribose 1-phosphate degradation II

1. NADPH-dependent beta-ketoacyl reductase;(3R)-3-hydroxyacyl-[acyl-carrier protein]:NADP+ oxidoreductase;3-oxoacyl-[ACP] reductase, EC 2.3.1.86, 2.3.1.85, 1.1.1.100
   3-Oxoacyl-[acyl-carrier protein] + NADPH + H+ -> NADP+ + (R)-3-Hydroxyacyl-[acyl-carrier protein]  (system)
   Genes: WP_008979913.1 or WP_008981243.1 or WP_020989456.1
Subsystem: fatty acid elongation -- saturated

1. 2-oxoglutaramate amidase;2-oxoglutaramate omega-amidase;2-ketoglutaramate amidase, EC 3.5.1.111
   2-oxoglutaramate + H2O -> 2-oxoglutarate + ammonium  (system)
   Genes: WP_020989367.1
   Evidence: PMID 21288482
Subsystem: nicotine degradation I (pyridine pathway)

1. serine racemase, EC 5.1.1.18
   L-serine -> D-serine  (system)
   Genes: WP_008980252.1 or WP_008981680.1
Subsystem: D-serine metabolism

1. 5-oxoprolinase;5-oxo-L-prolinase, EC 3.5.2.9
   5-oxo-L-proline + ATP + 2 H2O -> ADP + L-glutamate + H+ + phosphate  (system)
   Genes: WP_008979908.1 or WP_008982144.1 or WP_008982145.1 or WP_020989405.1 or WP_040648755.1 or WP_040648758.1
Subsystem: 5-oxo-L-proline metabolism

1. 5-oxoprolinase;5-oxo-L-prolinase, EC 3.5.2.9
   5-oxo-L-proline + ATP + 2 H2O -> ADP + L-glutamate + H+ + phosphate  (system)
   Genes: WP_008979908.1 or WP_008982144.1 or WP_008982145.1 or WP_020989405.1 or WP_040648755.1 or WP_040648758.1
2. cysteinylglycine dipeptidase;Cys-Gly metallodipeptidase, EC 3.4.13.18
   L-cysteinylglycine + H2O -> L-cysteine + glycine  (system)
   Genes: WP_008981601.1
Subsystem: gamma-glutamyl cycle

1. (S)-1-phenylethanol dehydrogenase, EC 1.1.1.311
   NAD+ + (S)-1-phenylethanol <-> NADH + acetophenone + H+  (system)
   Genes: WP_008980397.1
Subsystem: ethylbenzene degradation (anaerobic)

1. glucosyl-oleandomycin glucohydrolase
   glucosyl-oleandomycin + H2O -> D-Glucose + oleandomycin  (system)
   Genes: WP_020989398.1 or WP_020989641.1
   Evidence: PMID 1530845
2. glucosyl-oleandomycin-exporting ATPase, EC 7.6.2.2
   ATP + H2O -> ADP + H+ + phosphate  (system)
   Genes: WP_020989604.1
Subsystem: oleandomycin activation/inactivation

1. 3-oxo-cis-vaccenoyl-[acp] reductase, EC 1.1.1.100
   3-oxo-cis-vaccenoyl-ACPs + NADPH + H+ -> NADP+ + (R)-3-hydroxy-cis-vacc-11-enoyl-[acp]  (system)
   Genes: WP_008981243.1 or WP_020989456.1
Subsystem: cis-vaccenate biosynthesis

1. UDP-N-acetylmuramoyl-L-alanyl-D-glutamyl-meso-2,6-diaminopimelyl-D-alanyl-D-alanine:di-trans,poly-cis-undecaprenyl phosphate phospho-N-acetylmuramoyl-pentapeptide-transferase, EC 2.7.8.13
   UDP-N-acetyl-alpha-D-muramoyl-L-alanyl-gamma-D-glutamyl-L-lysyl-D-alanyl-D-alanine + di-trans,octa-cis-undecaprenyl phosphate <-> undecaprenyl-diphospho-N-acetylmuramoyl-L-alanyl-gamma-D-glutamyl-L-lysyl- D-alanyl-D-alanine + UMP  (system)
   Genes: WP_008981631.1
Subsystem: peptidoglycan biosynthesis IV (Enterococcus faecium)

1. [acyl-carrier-protein] S-acetyltransferase;acetyl CoA:ACP transacylase;acetyl-CoA:ACP transacylase, EC 2.3.1.86, 2.3.1.85, 2.3.1.38
   acetyl-CoA + Acyl carrier protein <-> Acetyl-ACP + CoA  (system)
   Genes: WP_008979942.1
Subsystem: fatty acid biosynthesis initiation II

1. [acyl-carrier-protein] S-acetyltransferase;acetyl CoA:ACP transacylase;acetyl-CoA:ACP transacylase, EC 2.3.1.86, 2.3.1.85, 2.3.1.38
   acetyl-CoA + Acyl carrier protein <-> Acetyl-ACP + CoA  (system)
   Genes: WP_008979942.1
Subsystem: superpathway of fatty acid biosynthesis initiation (E. coli)

1. 4-hydroxy-4-methyl-2-oxoglutarate aldolase, EC 4.1.3.17
   2 pyruvate -> 4-hydroxy-4-carboxy-2-oxovalerate  (system)
   Genes: WP_008981474.1
   Evidence: PMID 5076765, 6841353
Subsystem: 4-hydroxy-4-methyl-L-glutamate biosynthesis

1. L-threonine-O-3-phosphate decarboxylase;threonine-phosphate decarboxylase, EC 4.1.1.81
   L-threonine 3-O-phosphate + H+ -> CO2 + (R)-1-amino-2-propanol O-2-phosphate  (system)
   Genes: WP_020989608.1
Subsystem: aminopropanol phosphate biosynthesis I

1. (2E,11Z)-icosa-2,11-dienoyl-[acp] reductase, EC 1.3.1.9
   2E-11Z-icosa-2-11-dienoyl-ACPs + NADH + H+ -> 11Z-icos-11-enoyl-ACPs + NAD+  (system)
   Genes: WP_008979941.1
Subsystem: gondoate biosynthesis (anaerobic)

1. triazine hydrolase;atrazine chlorohydrolase, EC 3.8.1.8
   atrazine + H2O -> chloride + hydroxyatrazine + H+  (system)
   Genes: WP_008982701.1
2. hydroxyatrazine ethylaminohydrolase, EC 3.5.4.43
   hydroxyatrazine + H+ + H2O -> ethylamine + N-isopropylammelide  (system)
   Genes: WP_008981932.1
Subsystem: atrazine degradation I (aerobic)

1. triazine hydrolase;atrazine chlorohydrolase, EC 3.8.1.8
   atrazine + H2O -> chloride + hydroxyatrazine + H+  (system)
   Genes: WP_008982701.1
Subsystem: atrazine degradation III

1. NADHX epimerase, EC 5.1.99.6
   (R)-NADHX -> (S)-NADHX  (system)
   Genes: WP_084203577.1
   Evidence: PMID 21994945
Subsystem: NADH repair

1. ubiquinol-cytochrome C oxidoreductase;ubiquinolmdashcytochrome-c reductase;ubiquinol-cytochrome c oxidoreductase
   2 Cytochromes-C-Oxidized + UQH2 <-> 2 A-REDUCED-TORY-PROTEIN + 2 H+ + UQ  (system)
   Genes: WP_008982657.1
Subsystem: aerobic respiration I (cytochrome c)

1. ubiquinol-cytochrome C oxidoreductase;ubiquinolmdashcytochrome-c reductase;ubiquinol-cytochrome c oxidoreductase
   2 Cytochromes-C-Oxidized + UQH2 <-> 2 A-REDUCED-TORY-PROTEIN + 2 H+ + UQ  (system)
   Genes: WP_008982657.1
Subsystem: aerobic respiration II (cytochrome c) (yeast)

1. ubiquinol-cytochrome C oxidoreductase;ubiquinolmdashcytochrome-c reductase;ubiquinol-cytochrome c oxidoreductase
   2 Cytochromes-C-Oxidized + UQH2 <-> 2 A-REDUCED-TORY-PROTEIN + 2 H+ + UQ  (system)
   Genes: WP_008982657.1
Subsystem: ammonia oxidation IV (autotrophic ammonia oxidizers)

1. (R)-3-hydroxystearoyl-[acyl-carrier-protein]:NADP+ oxidoreductase;(R)-3-hydroxystearoyl-[acp] reductase, EC 2.3.1.86, 1.1.1.100
   3-Oxostearoyl-[acp] + NADPH + H+ -> NADP+ + O-(S-3R-hydroxyoctadecanoylpantetheine-4'-phosphoryl)-L-serine residue  (system)
   Genes: WP_008979913.1
Subsystem: stearate biosynthesis II (bacteria and plants)

1. (R)-3-hydroxystearoyl-[acyl-carrier-protein]:NADP+ oxidoreductase;(R)-3-hydroxystearoyl-[acp] reductase, EC 2.3.1.86, 1.1.1.100
   3-Oxostearoyl-[acp] + NADPH + H+ -> NADP+ + O-(S-3R-hydroxyoctadecanoylpantetheine-4'-phosphoryl)-L-serine residue  (system)
   Genes: WP_008979913.1
Subsystem: stearate biosynthesis III (fungi)

1. acryloyl-CoA reductase, EC 1.3.1.95
   acryloyl-CoA + NADH + H+ -> NAD+ + propanoyl-CoA  (system)
   Genes: WP_020989365.1 or WP_040649055.1
Subsystem: pyruvate fermentation to propanoate II (acrylate pathway)

1. aspartate aminotransferase;aspartate transaminase, EC 2.6.1.1
   2-oxoglutarate + L-aspartate <-> L-glutamate + oxaloacetate  (system)
   Genes: WP_020989615.1
Subsystem: L-aspartate biosynthesis

1. aspartate aminotransferase;aspartate transaminase, EC 2.6.1.1
   2-oxoglutarate + L-aspartate <-> L-glutamate + oxaloacetate  (system)
   Genes: WP_020989615.1
Subsystem: L-aspartate degradation I

1. aspartate aminotransferase;aspartate transaminase, EC 2.6.1.1
   2-oxoglutarate + L-aspartate <-> L-glutamate + oxaloacetate  (system)
   Genes: WP_020989615.1
Subsystem: L-aspartate degradation II

1. aspartate aminotransferase;aspartate transaminase, EC 2.6.1.1
   2-oxoglutarate + L-aspartate <-> L-glutamate + oxaloacetate  (system)
   Genes: WP_020989615.1
Subsystem: L-glutamate degradation II

1. acetyl-CoA carboxyltransferase;acetyl-CoA carboxylase;acetyl-CoA carboxytransferase;acetyl/propionyl-coa carboxylase alpha chain;Biotin carboxylase;acetyl CoA carboxytransferase, EC 2.1.3.15
   acetyl-CoA + a [BCCP dimer]-N6-carboxybiotinyl-L-lysine -> malonyl-CoA + a [BCCP dimer]-N6-biotinyl-L-lysine  (system)
   Genes: WP_040648766.1 or WP_040648769.1
Subsystem: candicidin biosynthesis

1. malonyl CoA-acyl carrier protein transacylase;[acyl-carrier-protein] S-malonyltransferase;[acp] S-malonyltransferase;malonyl-CoA:ACP transacylase;[acyl-carrier protein] S-malonyltransferase;malonyl CoA-acyl carrier protein transacylase, mitochondrial;malonyl-CoA:[acyl-carrier protein] S-malonyltransferase, EC 2.3.1.86, 2.3.1.85, 2.3.1.39
   Acyl carrier protein + malonyl-CoA -> CoA + Malonyl-acyl-carrierprotein-  (system)
   Genes: WP_020989457.1
Subsystem: fatty acid biosynthesis (plant mitochondria)

1. malonyl CoA-acyl carrier protein transacylase;[acyl-carrier-protein] S-malonyltransferase;[acp] S-malonyltransferase;malonyl-CoA:ACP transacylase;[acyl-carrier protein] S-malonyltransferase;malonyl CoA-acyl carrier protein transacylase, mitochondrial;malonyl-CoA:[acyl-carrier protein] S-malonyltransferase, EC 2.3.1.86, 2.3.1.85, 2.3.1.39
   Acyl carrier protein + malonyl-CoA -> CoA + Malonyl-acyl-carrierprotein-  (system)
   Genes: WP_020989457.1
Subsystem: mupirocin biosynthesis

1. malonyl CoA-acyl carrier protein transacylase;[acyl-carrier-protein] S-malonyltransferase;[acp] S-malonyltransferase;malonyl-CoA:ACP transacylase;[acyl-carrier protein] S-malonyltransferase;malonyl CoA-acyl carrier protein transacylase, mitochondrial;malonyl-CoA:[acyl-carrier protein] S-malonyltransferase, EC 2.3.1.86, 2.3.1.85, 2.3.1.39
   Acyl carrier protein + malonyl-CoA -> CoA + Malonyl-acyl-carrierprotein-  (system)
   Genes: WP_020989457.1
2. acetoacetyl-[acp] reductase;acetoacyl-[acp] reductase;acetoacetyl-[acyl-carrier-protein]:NADPH+ oxidoreductase;acetoacetyl-[acyl-carrier protein] reductase;3-oxoacyl-[acyl-carrier-protein] reductase, EC 2.3.1.86, 2.3.1.85, 1.1.1.100
   Acetoacetyl-ACP + NADPH + H+ -> Beta-3-hydroxybutyryl-ACPs + NADP+  (system)
   Genes: WP_008979913.1 or WP_008981243.1 or WP_020989456.1
Subsystem: octanoyl-[acyl-carrier protein] biosynthesis (mitochondria, yeast)

1. citrate-ACP transferase;citrate CoA-transferase, EC 2.8.3.10
   citrate + CITRATE-LYASE + H+ -> acetate + Citrate-Lyase-Citryl-Form  (system)
   Genes: WP_008981765.1
Subsystem: citrate degradation

1. D-alanyl-D-alanine carboxypeptidase, EC 3.4.17.14
   UDP-N-acetyl-alpha-D-muramoyl-L-alanyl-gamma-D-glutamyl-L-lysyl-D-alanyl-D-alanine + H2O -> UDP-N-acetyl-alpha-D-muramoyl-L-alanyl-gamma-D-glutamyl-L-lysyl-D-alanine + D-alanine  (system)
   Genes: WP_008981186.1 or WP_020989935.1
Subsystem: peptidoglycan biosynthesis V (beta-lactam resistance)

1. D-alanyl-D-alanine dipeptidase;D,D-dipeptidase, EC 3.4.13.22
   D-alanyl-D-alanine + H2O -> 2 D-alanine  (system)
   Genes: WP_051355033.1
Subsystem: vancomycin resistance I

1. sucrose beta-fructofuranosidase;sucrose alpha-glucosidase;neutral/alkaline invertase;sucrose invertase, EC 3.2.1.26, 3.2.1.48
   sucrose + H2O -> beta-D-fructofuranose + D-Glucose  (system)
   Genes: WP_147622316.1
2. triose phosphate isomerase;D-glyceraldehyde-3-phosphate aldose-ketose-isomerase;triosephosphate isomerase;triose-phosphate isomerase, EC 5.3.1.1
   D-glyceraldehyde 3-phosphate <-> glycerone phosphate  (system)
   Genes: WP_020989873.1
Subsystem: sucrose degradation V (sucrose alpha-glucosidase)

1. 7-hydroxylauroyl-CoA synthetase, EC 6.2.1.3
   ATP + CoA + 7-hydroxylaurate -> AMP + 7-hydroxylauroyl-CoA + diphosphate  (system)
   Genes: WP_008980656.1
Subsystem: sporopollenin precursors biosynthesis

1. pyruvate synthase;pyruvate:ferredoxin oxidoreductase;pyruvate ferredoxin oxidoreductase;pyruvate-ferredoxin oxidoreductase, EC 1.2.7.1
   CoA + 2 Oxidized-ferredoxins + pyruvate <-> acetyl-CoA + CO2 + H+ + 2 Reduced-ferredoxins  (system)
   Genes: WP_008980103.1
2. Fe hydrogenase;Ech hydrogenase, EC 1.12.7.2
   H2 + 2 Oxidized-ferredoxins <-> 2 H+ + 2 Reduced-ferredoxins  (system)
   Genes: WP_008980914.1 or WP_020989684.1 or WP_020989685.1 or WP_147622249.1
Subsystem: L-glutamate degradation VII (to butanoate)

1. pyruvate synthase;pyruvate:ferredoxin oxidoreductase;pyruvate ferredoxin oxidoreductase;pyruvate-ferredoxin oxidoreductase, EC 1.2.7.1
   CoA + 2 Oxidized-ferredoxins + pyruvate <-> acetyl-CoA + CO2 + H+ + 2 Reduced-ferredoxins  (system)
   Genes: WP_008980103.1
Subsystem: pyruvate fermentation to acetate I

1. pyruvate synthase;pyruvate:ferredoxin oxidoreductase;pyruvate ferredoxin oxidoreductase;pyruvate-ferredoxin oxidoreductase, EC 1.2.7.1
   CoA + 2 Oxidized-ferredoxins + pyruvate <-> acetyl-CoA + CO2 + H+ + 2 Reduced-ferredoxins  (system)
   Genes: WP_008980103.1
Subsystem: pyruvate fermentation to acetate III

1. pyruvate synthase;pyruvate:ferredoxin oxidoreductase;pyruvate ferredoxin oxidoreductase;pyruvate-ferredoxin oxidoreductase, EC 1.2.7.1
   CoA + 2 Oxidized-ferredoxins + pyruvate <-> acetyl-CoA + CO2 + H+ + 2 Reduced-ferredoxins  (system)
   Genes: WP_008980103.1
Subsystem: pyruvate fermentation to acetate VI

1. pyruvate synthase;pyruvate:ferredoxin oxidoreductase;pyruvate ferredoxin oxidoreductase;pyruvate-ferredoxin oxidoreductase, EC 1.2.7.1
   CoA + 2 Oxidized-ferredoxins + pyruvate <-> acetyl-CoA + CO2 + H+ + 2 Reduced-ferredoxins  (system)
   Genes: WP_008980103.1
Subsystem: pyruvate fermentation to acetate VII

1. pyruvate synthase;pyruvate:ferredoxin oxidoreductase;pyruvate ferredoxin oxidoreductase;pyruvate-ferredoxin oxidoreductase, EC 1.2.7.1
   CoA + 2 Oxidized-ferredoxins + pyruvate <-> acetyl-CoA + CO2 + H+ + 2 Reduced-ferredoxins  (system)
   Genes: WP_008980103.1
Subsystem: pyruvate fermentation to ethanol III

1. pyruvate synthase;pyruvate:ferredoxin oxidoreductase;pyruvate ferredoxin oxidoreductase;pyruvate-ferredoxin oxidoreductase, EC 1.2.7.1
   CoA + 2 Oxidized-ferredoxins + pyruvate <-> acetyl-CoA + CO2 + H+ + 2 Reduced-ferredoxins  (system)
   Genes: WP_008980103.1
2. pyruvate formate-lyase;pyruvate formate lyase, EC 2.3.1.54
   acetyl-CoA + formate <-> CoA + pyruvate  (system)
   Genes: WP_008980069.1
Subsystem: reductive monocarboxylic acid cycle

1. 2-keto-3-deoxy-L-rhamnonate 4-dehydrogenase, EC 1.1.1.401
   2-dehydro-3-deoxy-L-rhamnonate + NAD+ -> 2,4-didehydro-3-deoxy-L-rhamnonate + NADH + H+  (system)
   Genes: WP_008981862.1
Subsystem: L-rhamnose degradation III

1. 3-oxo-glutaryl-[acp] methyl ester reductase, EC 1.1.1.100
   3-Ketoglutaryl-ACP-methyl-ester + NADPH + H+ -> 3-Hydroxyglutaryl-ACP-methyl-ester + NADP+  (system)
   Genes: WP_008981243.1 or WP_020989456.1
2. 3-oxo-pimeloyl-[acp] methyl ester reductase, EC 1.1.1.100
   3-Ketopimeloyl-ACP-methyl-esters + NADPH + H+ -> 3-hydroxypimeloyl-ACP-methyl-esters + NADP+  (system)
   Genes: WP_008981243.1 or WP_020989456.1
Subsystem: 8-amino-7-oxononanoate biosynthesis I

1. Fe hydrogenase;Ech hydrogenase, EC 1.12.7.2
   H2 + 2 Oxidized-ferredoxins <-> 2 H+ + 2 Reduced-ferredoxins  (system)
   Genes: WP_008980914.1 or WP_020989684.1 or WP_020989685.1 or WP_147622249.1
Subsystem: hydrogen production III

1. Fe hydrogenase;Ech hydrogenase, EC 1.12.7.2
   H2 + 2 Oxidized-ferredoxins <-> 2 H+ + 2 Reduced-ferredoxins  (system)
   Genes: WP_008980914.1 or WP_020989684.1 or WP_020989685.1 or WP_147622249.1
Subsystem: hydrogen production VI

1. Fe hydrogenase;Ech hydrogenase, EC 1.12.7.2
   H2 + 2 Oxidized-ferredoxins <-> 2 H+ + 2 Reduced-ferredoxins  (system)
   Genes: WP_008980914.1 or WP_020989684.1 or WP_020989685.1 or WP_147622249.1
Subsystem: hydrogen production VIII

1. 2-furaldehyde phosphate aminotransferase, EC 2.6.1.108
   (5-formylfuran-3-yl)methyl phosphate + L-alanine -> [5-(aminomethyl)furan-3-yl]methyl phosphate + pyruvate  (system)
   Genes: WP_008981384.1 or WP_008982142.1 or WP_008982824.1 or WP_020989857.1 or WP_147622288.1
Subsystem: methanofuran biosynthesis

1. thioredoxin reductase, EC 1.8.1.9
   NADPH + Ox-Thioredoxin + H+ -> NADP+ + Red-Thioredoxin  (system)
   Genes: WP_008981703.1 or WP_020989991.1
Subsystem: thioredoxin pathway

1. 3-dehydroquinate synthase, EC 4.2.3.4
   3-deoxy-D-arabino-heptulosonate 7-phosphate -> 3-dehydroquinate + phosphate  (system)
   Genes: WP_008981295.1
Subsystem: 3-dehydroquinate biosynthesis I

1. 3-dehydroquinate dehydratase, EC 4.2.1.10
   3-dehydroquinate <-> 3-dehydroshikimate + H2O  (system)
   Genes: WP_008981300.1
Subsystem: gallate biosynthesis

1. 3-dehydroquinate dehydratase, EC 4.2.1.10
   3-dehydroquinate <-> 3-dehydroshikimate + H2O  (system)
   Genes: WP_008981300.1
Subsystem: quinate degradation I

1. 3-dehydroquinate dehydratase, EC 4.2.1.10
   3-dehydroquinate <-> 3-dehydroshikimate + H2O  (system)
   Genes: WP_008981300.1
Subsystem: quinate degradation II

1. beta-cyano-L-alanine hydratase, EC 4.2.1.65
   L-asparagine <-> 3-cyano-L-alanine + H+ + H2O  (system)
   Genes: WP_020989664.1
2. beta-cyano-L-alanine nitrilase, EC 3.5.5.4
   3-cyano-L-alanine + H+ + 2 H2O -> ammonium + L-aspartate  (system)
   Genes: WP_020989664.1
Subsystem: cyanide detoxification I

1. biotin synthase, EC 2.8.1.6
   dethiobiotin + 2 Reduced-2Fe-2S-Ferredoxins + 2 S-Adenosyl-L-methionine + S-sulfanyl-[sulfur acceptor] -> biotin + 2 5'-deoxyadenosine + 2 L-methionine + 2 Oxidized-2Fe-2S-Ferredoxins + Unsulfurated-Sulfur-Acceptors  (system)
   Genes: WP_020989551.1
Subsystem: biotin biosynthesis from 8-amino-7-oxononanoate II

1. selenide, water dikinase;selenophosphate synthetase, EC 2.7.9.3
   ATP + selenide + H2O -> AMP + phosphate + selenophosphate  (system)
   Genes: WP_020989660.1
2. seryl-tRNAsec synthetase;L-serine:tRNASec ligase (AMP-forming), EC 6.1.1.11
   ATP + L-serine + ALA-tRNAs -> AMP + L-seryl-SEC-tRNAs + diphosphate  (system)
   Genes: WP_008982319.1
Subsystem: L-selenocysteine biosynthesis I (bacteria)

1. selenide, water dikinase;selenophosphate synthetase, EC 2.7.9.3
   ATP + selenide + H2O -> AMP + phosphate + selenophosphate  (system)
   Genes: WP_020989660.1
2. seryl-tRNAsec synthetase;L-serine:tRNASec ligase (AMP-forming), EC 6.1.1.11
   ATP + L-serine + ALA-tRNAs -> AMP + L-seryl-SEC-tRNAs + diphosphate  (system)
   Genes: WP_008982319.1
Subsystem: L-selenocysteine biosynthesis II (archaea and eukaryotes)

1. 2-(5''-triphosphoribosyl)-3'-dephosphocoenzyme-A synthase;triphosphoribosyl-dephospho-CoA synthase, EC 2.4.2.52
   ATP + 3'-dephospho-CoA + H+ -> 2'-(5''-triphospho-alpha-D-ribosyl)-3'-dephospho-CoA + adenine  (system)
   Genes: WP_008981767.1
2. [citrate [pro-3S]-lyase] ligase, EC 6.2.1.22
   acetate + ATP + HOLO-CITRATE-LYASE -> AMP + CITRATE-LYASE + diphosphate  (system)
   Genes: WP_020989919.1
Subsystem: citrate lyase activation

1. 2-(5''-triphosphoribosyl)-3'-dephosphocoenzyme-A synthase;triphosphoribosyl-dephospho-CoA synthase, EC 2.4.2.52
   ATP + 3'-dephospho-CoA + H+ -> 2'-(5''-triphospho-alpha-D-ribosyl)-3'-dephospho-CoA + adenine  (system)
   Genes: WP_008981767.1
Subsystem: malonate decarboxylase activation

1. farnesyl diphosphate phosphohydrolase;farnesyl diphosphate phosphatase, EC 3.6.1.68
   (2E,6E)-farnesyl diphosphate + H2O -> (2E,6E)-farnesyl phosphate + H+ + phosphate  (system)
   Genes: WP_008980332.1
   Evidence: PMID 19168029
Subsystem: juvenile hormone III biosynthesis I

1. dihydroxyacetone kinase, EC 2.7.1.121
   dihydroxyacetone + phosphoenolpyruvate -> glycerone phosphate + pyruvate  (system)
   Genes: WP_008982192.1
Subsystem: glycerol degradation V

1. 4-hydroxybenzoyl-CoA reductase, EC 1.3.7.9
   4-hydroxybenzoyl-CoA + 2 H+ + Reduced-2-4Fe-4S-Ferredoxins -> benzoyl-CoA + Oxidized-2-4Fe-4S-Ferredoxins + H2O  (system)
   Genes: WP_020989611.1
Subsystem: 4-coumarate degradation (anaerobic)

1. 4-hydroxybenzoyl-CoA reductase, EC 1.3.7.9
   4-hydroxybenzoyl-CoA + 2 H+ + Reduced-2-4Fe-4S-Ferredoxins -> benzoyl-CoA + Oxidized-2-4Fe-4S-Ferredoxins + H2O  (system)
   Genes: WP_020989611.1
Subsystem: 4-ethylphenol degradation (anaerobic)

1. 4-hydroxybenzoyl-CoA reductase, EC 1.3.7.9
   4-hydroxybenzoyl-CoA + 2 H+ + Reduced-2-4Fe-4S-Ferredoxins -> benzoyl-CoA + Oxidized-2-4Fe-4S-Ferredoxins + H2O  (system)
   Genes: WP_020989611.1
Subsystem: phenol degradation II (anaerobic)

1. 2-aminoethylphosphonate aminotransferase, EC 2.6.1.37
   (2-aminoethyl)phosphonate + pyruvate <-> phosphonoacetaldehyde + L-alanine  (system)
   Genes: WP_040648837.1
2. phosphonoacetaldehyde hydrolase, EC 3.11.1.1
   phosphonoacetaldehyde + H2O <-> acetaldehyde + H+ + phosphate  (system)
   Genes: WP_040648839.1
Subsystem: 2-aminoethylphosphonate degradation I

1. 2-aminoethylphosphonate aminotransferase, EC 2.6.1.37
   (2-aminoethyl)phosphonate + pyruvate <-> phosphonoacetaldehyde + L-alanine  (system)
   Genes: WP_040648837.1
Subsystem: 2-aminoethylphosphonate degradation II

1. NAD(P)H sulfur oxidoreductase, EC 1.8.1.18
   S0 + NADH-P-OR-NOP + H+ -> hydrogen sulfide + NAD(P)+  (system)
   Genes: WP_020990022.1
Subsystem: sulfur reduction III

1. purine ribonucleoside:arsenate alpha-D-ribosyltransferase, EC 2.4.2.1
   arsenate + Purine-Ribonucleosides -> Purine-Bases + ribose-1-arsenate  (system)
   Genes: WP_008981280.1
Subsystem: arsenate detoxification I (glutaredoxin)

1. glutamatemdashtRNA ligase;glutamyl-tRNAGlu synthetase, EC 6.1.1.17
   ATP + L-glutamate + GLT-tRNAs -> AMP + Charged-GLT-tRNAs + diphosphate  (system)
   Genes: WP_008980963.1
Subsystem: tetrapyrrole biosynthesis I (from glutamate)

1. cysteinylglycine dipeptidase;Cys-Gly metallodipeptidase, EC 3.4.13.18
   L-cysteinylglycine + H2O -> L-cysteine + glycine  (system)
   Genes: WP_008981601.1
Subsystem: glutathione degradation (DUG pathway - yeast)

1. glutamyl-tRNAGln synthetase, EC 6.1.1.24
   ATP + GLN-tRNAs + L-glutamate -> AMP + L-glutamyl-tRNAGln + diphosphate  (system)
   Genes: WP_008980963.1
Subsystem: glutaminyl-tRNAgln biosynthesis via transamidation

1. adenosyl-cobyrate synthase;adenosyl-cobyric acid synthase, EC 6.3.5.10
   4 ATP + adenosyl-cob(III)yrinate a,c-diamide + 4 L-glutamine + 4 H2O -> 4 ADP + adenosylcobyrate + 4 L-glutamate + 4 H+ + 4 phosphate  (system)
   Genes: WP_008980638.1
2. adenosylcobinamide-phosphate synthase, EC 6.3.1.10
   ATP + adenosylcobyrate + (R)-1-amino-2-propanol O-2-phosphate -> adenosyl-cobinamide phosphate + ADP + H+ + phosphate  (system)
   Genes: WP_008980636.1
Subsystem: adenosylcobinamide-GDP biosynthesis from cobyrinate a,c-diamide

1. adenosylcobinamide-phosphate synthase, EC 6.3.1.10
   ATP + adenosylcobyrate + (R)-1-amino-2-propanol O-2-phosphate -> adenosyl-cobinamide phosphate + ADP + H+ + phosphate  (system)
   Genes: WP_008980636.1
Subsystem: adenosylcobinamideGDP salvage from cobinamide II

1. adenosylcobinamide-phosphate synthase, EC 6.3.1.10
   ATP + adenosylcobyrate + (R)-1-amino-2-propanol O-2-phosphate -> adenosyl-cobinamide phosphate + ADP + H+ + phosphate  (system)
   Genes: WP_008980636.1
Subsystem: superpathway of adenosylcobalamin salvage from cobinamide II

1. [LysW]-L-2-aminoadipate 6-phosphate reductase
   C-terminal-L-glutamyl-gamma-L-alpha-aminoadipate 6-phosphate(4-) + NADPH + H+ -> C-terminal-L-glutamyl-gamma-L-alpha-aminoadipate semialdehyde(2-) + NADP+ + phosphate  (system)
   Genes: WP_008981650.1
2. 2-aminoadipatee:2-oxoglutarate aminotransferase;2-aminoadipate-2-oxoglutarate aminotransferase;L-2-aminoadipate aminotransferase;alpha-aminoadipate aminotransferase, EC 2.6.1.39
   2-oxoglutarate + L-2-aminoadipate <-> 2-oxoadipate + L-glutamate  (system)
   Genes: WP_020989709.1
Subsystem: L-lysine biosynthesis V

1. limonene hydroxylase
   (4R)-limonene + NADH + oxygen + H+ -> (4R)-perillyl alcohol + NAD+ + H2O  (system)
   Genes: WP_008979907.1 or WP_020989930.1
   Evidence: PMID 12743755
Subsystem: limonene degradation III (to perillate)

1. tRNA dimethylallyltransferase, EC 2.5.1.75
   dimethylallyl diphosphate + 16S -rRNA adenine -> 2-methylthio-N-dimethylallyladenosine37 in tRNA + diphosphate  (system)
   Genes: WP_008982373.1
Subsystem: cis-zeatin biosynthesis

1. 4-oxalocitramalate aldolase;4-carboxy-4-hydroxy-2-oxoadipate aldolase, EC 4.1.3.17
   2-hydroxy-4-oxobutane-1,2,4-tricarboxylate <-> oxaloacetate + pyruvate  (system)
   Genes: WP_008981474.1 or WP_110441468.1
Subsystem: gallate degradation I

1. 4-oxalocitramalate aldolase;4-carboxy-4-hydroxy-2-oxoadipate aldolase, EC 4.1.3.17
   2-hydroxy-4-oxobutane-1,2,4-tricarboxylate <-> oxaloacetate + pyruvate  (system)
   Genes: WP_008981474.1 or WP_110441468.1
Subsystem: gallate degradation II

1. 4-oxalocitramalate aldolase;4-carboxy-4-hydroxy-2-oxoadipate aldolase, EC 4.1.3.17
   2-hydroxy-4-oxobutane-1,2,4-tricarboxylate <-> oxaloacetate + pyruvate  (system)
   Genes: WP_008981474.1 or WP_110441468.1
2. oxaloacetate beta-decarboxylase;oxaloacetate decarboxylase, EC 4.1.1.112
   oxaloacetate + H+ -> CO2 + pyruvate  (system)
   Genes: WP_008981474.1 or WP_110441468.1
Subsystem: methylgallate degradation

1. 4-oxalocitramalate aldolase;4-carboxy-4-hydroxy-2-oxoadipate aldolase, EC 4.1.3.17
   2-hydroxy-4-oxobutane-1,2,4-tricarboxylate <-> oxaloacetate + pyruvate  (system)
   Genes: WP_008981474.1 or WP_110441468.1
2. oxaloacetate beta-decarboxylase;oxaloacetate decarboxylase, EC 4.1.1.112
   oxaloacetate + H+ -> CO2 + pyruvate  (system)
   Genes: WP_008981474.1 or WP_110441468.1
Subsystem: protocatechuate degradation I (meta-cleavage pathway)